# Cardiolipin Biosynthesis CL(i-12:0/i-12:0/i-24:0/a-25:0)[rac] (SMP0376631)

Organism: Homo sapiens
Category: Metabolite Pathway / Metabolic

## Summary
Cardiolipin (CL) is an important component of the inner mitochondrial membrane where it constitutes about 20% of the total lipid composition. It is essential for the optimal function of numerous enzymes that are involved in mitochondrial energy metabolism (Wikipedia). Cardiolipin biosynthesis occurs mainly in the mitochondria, but there also exists an alternative synthesis route for CDP-diacylglycerol that takes place in the endoplasmic reticulum. This second route may supplement this pathway. All membrane-localized enzymes are coloured dark green in the image. First, dihydroxyacetone phosphate (or glycerone phosphate) from glycolysis is used by the cytosolic enzyme glycerol-3-phosphate dehydrogenase [NAD(+)] to synthesize sn-glycerol 3-phosphate. Second, the mitochondrial outer membrane enzyme glycerol-3-phosphate acyltransferase esterifies an acyl-group to the sn-1 position of sn-glycerol 3-phosphate to form 1-acyl-sn-glycerol 3-phosphate (lysophosphatidic acid or LPA). Third, the enzyme 1-acyl-sn-glycerol-3-phosphate acyltransferase converts LPA into phosphatidic acid (PA or 1,2-diacyl-sn-glycerol 3-phosphate) by esterifying an acyl-group to the sn-2 position of the glycerol backbone. PA is then transferred to the inner mitochondrial membrane to continue cardiolipin synthesis. Fourth, magnesium-dependent phosphatidate cytidylyltransferase catalyzes the conversion of PA into CDP-diacylglycerol. Fifth, CDP-diacylglycerol--glycerol-3-phosphate 3-phosphatidyltransferase synthesizes phosphatidylglycerophosphate (PGP). Sixth, phosphatidylglycerophosphatase and protein-tyrosine phosphatase dephosphorylates PGP to form phosphatidylglycerol (PG). Last, cardiolipin synthase catalyzes the synthesis of cardiolipin by transferring a phosphatidyl group from a second CDP-diacylglycerol to PG. It requires a divalent metal cation cofactor.

## Reactions among these elements
1. Dihydroxyacetone phosphate + NADH => Glycerol 3-phosphate + NAD; enzyme: Glycerol-3-phosphate dehydrogenase [NAD(+)], cytoplasmic (GPD1)
2. Isododecanoyl-CoA + Glycerol 3-phosphate => Coenzyme A + LysoPA(i-12:0/0:0); enzyme: Glycerol-3-phosphate acyltransferase (GPAM)
3. LysoPA(i-12:0/0:0) + Isododecanoyl-CoA => PA(i-12:0/i-12:0) + Coenzyme A; enzyme: 1-Acyl-sn-glycerol-3-phosphate acyltransferase epsilon (AGPAT5)
4. Cytidine triphosphate + PA(i-12:0/i-12:0) => Pyrophosphate + CDP-DG(i-12:0/i-12:0); enzyme: Phosphatidate cytidylyltransferase 2 (CDS2)
5. CDP-DG(i-12:0/i-12:0) + Glycerol 3-phosphate => PGP(i-12:0/i-12:0) + Cytidine monophosphate; enzyme: CDP-diacylglycerol--glycerol-3-phosphate 3-phosphatidyltransferase, mitochondrial (PGS1)

## Proteins
Glycerol-3-phosphate dehydrogenase [NAD(+)], cytoplasmic (GPD1, P21695); 1-Acyl-sn-glycerol-3-phosphate acyltransferase epsilon (AGPAT5, Q9NUQ2); Phosphatidate cytidylyltransferase 2 (CDS2, O95674); CDP-diacylglycerol--glycerol-3-phosphate 3-phosphatidyltransferase, mitochondrial (PGS1, Q32NB8); Phosphatidylglycerophosphatase and protein-tyrosine phosphatase 1 (PTPMT1, Q8WUK0); Cardiolipin synthase (CRLS1, Q9UJA2); Glycerol-3-phosphate acyltransferase

## Genes in the diagram
GPAM

## Metabolites
CDP-DG(i-12:0/i-12:0); CDP-DG(i-24:0/a-25:0); Coenzyme A; Cytidine monophosphate; Cytidine triphosphate; Dihydroxyacetone phosphate; Glycerol 3-phosphate; Hydrogen Ion; Isododecanoyl-CoA; LysoPA(i-12:0/0:0); NAD; NADH; PA(i-12:0/i-12:0); PG(16:0/16:0); PGP(i-12:0/i-12:0); Phosphate; Pyrophosphate; Water

## References
PMID 16678169, PMID 21173190, PMID 22409430, PMID 18238778, PMID 24549054, PMID 7772607, PMID 14702039, PMID 17974005